Transport, Inner Membrane in an organism or community that the file does not name (part 1 of 2)
Subsystem of SRR9206399.asm1 (Gibbons-Lab/2021_microbiome_course_data), a genome-scale metabolic model of an organism or community that the file does not name. It holds 226 reactions and 84 genes.
The model file names no subsystems; reactions are grouped by the subsystem or pathway that their identifiers have in BiGG, VMH, KEGG or MetaCyc, so a group may be only a fragment of its pathway.

- 1,2-Diacyl-sn-glycerol (didodecanoyl, n-C12:0) [periplasm] → 1,2-Diacyl-sn-glycerol (didodecanoyl, n-C12:0) [cytosol]. 1,2 diacylglycerol transport via flipping (periplasm to cytoplasm, n-C12:0), no gene assigned.
- 1,2-Diacyl-sn-glycerol (ditetradecanoyl, n-C14:0) [periplasm] → 1,2-Diacyl-sn-glycerol (ditetradecanoyl, n-C14:0) [cytosol]. 1,2 diacylglycerol transport via flipping (periplasm to cytoplasm, n-C14:0), no gene assigned.
- 1,2-Diacyl-sn-glycerol (ditetradec-7-enoyl, n-C14:1) [periplasm] → 1,2-Diacyl-sn-glycerol (ditetradec-7-enoyl, n-C14:1) [cytosol]. 1,2 diacylglycerol transport via flipping (periplasm to cytoplasm, n-C14:1), no gene assigned.
- 1,2-Diacyl-sn-glycerol (dihexadecanoyl, n-C16:0) [periplasm] → 1,2-Diacyl-sn-glycerol (dihexadecanoyl, n-C16:0) [cytosol]. 1,2 diacylglycerol transport via flipping (periplasm to cytoplasm, n-C16:0), no gene assigned.
- 1,2-Diacyl-sn-glycerol (dihexadec-9-enoyl, n-C16:1) [periplasm] → 1,2-Diacyl-sn-glycerol (dihexadec-9-enoyl, n-C16:1) [cytosol]. 1,2 diacylglycerol transport via flipping (periplasm to cytoplasm, n-C16:1), no gene assigned.
- 1,2-Diacyl-sn-glycerol (dioctadecanoyl, n-C18:0) [periplasm] → 1,2-Diacyl-sn-glycerol (dioctadecanoyl, n-C18:0) [cytosol]. 1,2 diacylglycerol transport via flipping (periplasm to cytoplasm, n-C18:0), no gene assigned.
- 1,2-Diacyl-sn-glycerol (dioctadec-11-enoyl, n-C18:1) [periplasm] → 1,2-Diacyl-sn-glycerol (dioctadec-11-enoyl, n-C18:1) [cytosol]. 1,2 diacylglycerol transport via flipping (periplasm to cytoplasm, n-C18:1), no gene assigned.
- (R)-Propane-1,2-diol [periplasm] ⇌ (R)-Propane-1,2-diol [cytosol]. (R)-Propane-1,2-diol facilitated transport (periplasm), encoded by k141_79_59.
- (S)-Propane-1,2-diol [periplasm] ⇌ (S)-Propane-1,2-diol [cytosol]. (S)-Propane-1,2-diol facilitated transport (periplasm), encoded by k141_79_59.
- 1,4-alpha-D-glucan [periplasm] + ATP [cytosol] + H2O [cytosol] → 1,4-alpha-D-glucan [cytosol] + ADP [cytosol] + H+ [cytosol] + Phosphate [cytosol]. 1,4-alpha-D-glucan transport via ABC system (periplasm), encoded by k141_27_19 or k141_31_6.
- 2,5-diketo-D-gluconate [periplasm] + H+ [periplasm] → 2,5-diketo-D-gluconate [cytosol] + H+ [cytosol]. 2 5 diketo D gluconate transport via proton symport  reversible  periplasm, no gene assigned.
- 2-Acyl-sn-glycero-3-phosphoethanolamine (n-C12:0) [periplasm] → 2-Acyl-sn-glycero-3-phosphoethanolamine (n-C12:0) [cytosol]. 2-Acyl-sn-glycero-3-phosphoethanolamine (n-C12:0) transporter via facilitated diffusion (periplasm), no gene assigned.
- 2-Acyl-sn-glycero-3-phosphoethanolamine (n-C14:0) [periplasm] → 2-Acyl-sn-glycero-3-phosphoethanolamine (n-C14:0) [cytosol]. 2-Acyl-sn-glycero-3-phosphoethanolamine (n-C14:0) transporter via facilitated diffusion (periplasm), no gene assigned.
- 2-Acyl-sn-glycero-3-phosphoethanolamine (n-C14:1) [periplasm] → 2-Acyl-sn-glycero-3-phosphoethanolamine (n-C14:1) [cytosol]. 2-Acyl-sn-glycero-3-phosphoethanolamine (n-C14:1) transporter via facilitated diffusion (periplasm), no gene assigned.
- 2-Acyl-sn-glycero-3-phosphoethanolamine (n-C16:1) [periplasm] → 2-Acyl-sn-glycero-3-phosphoethanolamine (n-C16:1) [cytosol]. 2-Acyl-sn-glycero-3-phosphoethanolamine (n-C16:1) transporter via facilitated diffusion (periplasm), no gene assigned.
- 2-Acyl-sn-glycero-3-phosphoethanolamine (n-C18:0) [periplasm] → 2-Acyl-sn-glycero-3-phosphoethanolamine (n-C18:0) [cytosol]. 2-Acyl-sn-glycero-3-phosphoethanolamine (n-C18:0) transporter via facilitated diffusion (periplasm), no gene assigned.
- 2-Acyl-sn-glycero-3-phosphoethanolamine (n-C18:1) [periplasm] → 2-Acyl-sn-glycero-3-phosphoethanolamine (n-C18:1) [cytosol]. 2-Acyl-sn-glycero-3-phosphoethanolamine (n-C18:1) transporter via facilitated diffusion (periplasm), no gene assigned.
- 2-Acyl-sn-glycero-3-phosphoglycerol (n-C12:0) [periplasm] → 2-Acyl-sn-glycero-3-phosphoglycerol (n-C12:0) [cytosol]. 2-Acyl-sn-glycero-3-phosphoglycerol (n-C12:0) transporter via facilitated diffusion (periplasm), no gene assigned.
- 2-Acyl-sn-glycero-3-phosphoglycerol (n-C14:1) [periplasm] → 2-Acyl-sn-glycero-3-phosphoglycerol (n-C14:1) [cytosol]. 2-Acyl-sn-glycero-3-phosphoglycerol (n-C14:1) transporter via facilitated diffusion (periplasm), no gene assigned.
- 2-Acyl-sn-glycero-3-phosphoglycerol (n-C16:0) [periplasm] → 2-Acyl-sn-glycero-3-phosphoglycerol (n-C16:0) [cytosol]. 2-Acyl-sn-glycero-3-phosphoglycerol (n-C16:0) transporter via facilitated diffusion (periplasm), no gene assigned.
- 2-Acyl-sn-glycero-3-phosphoglycerol (n-C16:1) [periplasm] → 2-Acyl-sn-glycero-3-phosphoglycerol (n-C16:1) [cytosol]. 2-Acyl-sn-glycero-3-phosphoglycerol (n-C16:1) transporter via facilitated diffusion (periplasm), no gene assigned.
- 2-Acyl-sn-glycero-3-phosphoglycerol (n-C18:1) [periplasm] → 2-Acyl-sn-glycero-3-phosphoglycerol (n-C18:1) [cytosol]. 2-Acyl-sn-glycero-3-phosphoglycerol (n-C18:1) transporter via facilitated diffusion (periplasm), no gene assigned.
- 2-Dehydro-D-gluconate [periplasm] + H+ [periplasm] → 2-Dehydro-D-gluconate [cytosol] + H+ [cytosol]. 2 ketogluconate transporter, no gene assigned.
- 4 Oxopentanoate [periplasm] + Sodium [periplasm] → 4 Oxopentanoate [cytosol] + Sodium [cytosol]. 4 Oxopentanoate transport via Na symport, no gene assigned.
- Acetaldehyde [periplasm] ⇌ Acetaldehyde [cytosol]. Acetaldehyde reversible transport (periplasm), spontaneous (no gene).
- N-Acetyl-D-glucosamine [periplasm] + Phosphoenolpyruvate [cytosol] → N-Acetyl-D-glucosamine 6-phosphate [cytosol] + Pyruvate [cytosol]. N-Acetyl-D-glucosamine transport via PEP:Pyr PTS  (periplasm), encoded by k141_53_255.
- Adenine [periplasm] + H+ [periplasm] → Adenine [cytosol] + H+ [cytosol]. Adenine transport via proton symport (reversible) (periplasm), encoded by k141_20_70.
- Adenosine [periplasm] + H+ [periplasm] → Adenosine [cytosol] + H+ [cytosol]. Adenosine transport in via proton symport (periplasm), encoded by k141_50_7.
- 2-Aminoethylphosphonate [periplasm] + ATP [cytosol] + H2O [cytosol] → 2-Aminoethylphosphonate [cytosol] + ADP [cytosol] + H+ [cytosol] + Phosphate [cytosol]. AEP transport via ABC system periplasm, encoded by k141_57_22.
- D-Alanyl-D-alanine [periplasm] + ATP [cytosol] + H2O [cytosol] → ADP [cytosol] + D-Alanyl-D-alanine [cytosol] + H+ [cytosol] + Phosphate [cytosol]. D-alanyl-D-alanine (DalaDala) transport via ABC system (periplasm), encoded by k141_57_22.
- L-Alanine [periplasm] + ATP [cytosol] + H2O [cytosol] → ADP [cytosol] + L-Alanine [cytosol] + H+ [cytosol] + Phosphate [cytosol]. L-alanine transport via ABC system (periplasm), encoded by k141_10_136 or k141_55_305 or (k141_53_158 and k141_55_305).
- L-Alanine [periplasm] + H+ [periplasm] → L-Alanine [cytosol] + H+ [cytosol]. L-alanine transport in via proton symport (periplasm), encoded by k141_48_60.
- L-Alanine [periplasm] + Sodium [periplasm] → L-Alanine [cytosol] + Sodium [cytosol]. L-alanine transport in via sodium symport (periplasm), encoded by k141_20_67.
- Ampicillin [periplasm] → Ampicillin [cytosol]. Ampicilin transport  periplasm, no gene assigned.
- L-Arginine [periplasm] + ATP [cytosol] + H2O [cytosol] → ADP [cytosol] + L-Arginine [cytosol] + H+ [cytosol] + Phosphate [cytosol]. L-arginine transport via ABC system (periplasm) (EC 3.6.3.21), encoded by k141_31_20 or k141_80_61.
- L-Aspartate [periplasm] + ATP [cytosol] + H2O [cytosol] → ADP [cytosol] + L-Aspartate [cytosol] + H+ [cytosol] + Phosphate [cytosol]. L-aspartate transport via ABC system (periplasm) (EC 3.6.3.21), encoded by k141_31_144 or k141_55_303 or k141_80_61.
- L-Aspartate [periplasm] ⇌ L-Aspartate [cytosol]. L-aspartate uptake via facillitated diffusion, encoded by k141_44_110.
- L-Aspartate [periplasm] + Succinate [cytosol] ⇌ L-Aspartate [cytosol] + Succinate [periplasm]. Succinate:aspartate antiporter (periplasm), encoded by k141_16_379.
- Succinate [periplasm] ⇌ Succinate [cytosol]. Succinate transport via diffusion in (periplasm), encoded by k141_44_110.
- Fumarate [periplasm] + Succinate [cytosol] ⇌ Fumarate [cytosol] + Succinate [periplasm]. Succinate:fumarate antiporter (periplasm), encoded by k141_16_379.
- Fumarate [periplasm] ⇌ Fumarate [cytosol]. Fumarate transport via diffusion in (periplasm), encoded by k141_44_110.
- 3 H+ [periplasm] + Succinate [periplasm] → 3 H+ [cytosol] + Succinate [cytosol]. Succintate transport via proton symport (3 H) (periplasm), encoded by k141_16_379.
- L-Malate [periplasm] + Succinate [cytosol] ⇌ L-Malate [cytosol] + Succinate [periplasm]. Succinate:malate antiporter (periplasm), encoded by k141_16_379.
- Succinate [cytosol] + D-tartrate [periplasm] ⇌ Succinate [periplasm] + D-tartrate [cytosol]. Succinate:D-tartrate antiporter (periplasm), encoded by k141_16_379.
- D-tartrate [periplasm] ⇌ D-tartrate [cytosol]. D Tartrate facilitated transport periplasm, encoded by k141_53_93.
- L-Aspartate [periplasm] + 3 H+ [periplasm] → L-Aspartate [cytosol] + 3 H+ [cytosol]. L-asparate transport via proton symport (3 H) (periplasm), encoded by k141_16_379.
- L-Aspartate [periplasm] + H+ [periplasm] → L-Aspartate [cytosol] + H+ [cytosol]. L-aspartate transport in via proton symport (periplasm), encoded by k141_78_349.
- ATP [cytosol] + H2O [cytosol] + Bicarbonate [periplasm] → ADP [cytosol] + H+ [cytosol] + Bicarbonate [cytosol] + Phosphate [cytosol]. Bicarbonate transport via ABC system (periplasm), encoded by k141_77_59.
- ATP [cytosol] + Calcium [periplasm] + H2O [cytosol] → ADP [cytosol] + Calcium [cytosol] + H+ [cytosol] + Phosphate [cytosol]. Calcium transport via ABC system (periplasm) (EC 3.6.3.8), encoded by k141_62_34 or k141_80_91.
- ATP [cytosol] + Cys Gly [periplasm] + H2O [cytosol] → ADP [cytosol] + Cys Gly [cytosol] + H+ [cytosol] + Phosphate [cytosol]. L-Cysteinylglycine (Cys-Gly) transport via ABC system (periplasm), encoded by k141_57_22.
- ATP [cytosol] + Choline [periplasm] + H2O [cytosol] → ADP [cytosol] + Choline [cytosol] + H+ [cytosol] + Phosphate [cytosol]. Choline transport via ABC system (periplasm), encoded by k141_42_85 or (k141_42_85 and k141_42_86).
- Chloramphenicol [periplasm] → Chloramphenicol [cytosol]. Chloramphenicol transport via diffusion  periplasm to cytosol, no gene assigned.
- CO2 [periplasm] ⇌ CO2 [cytosol]. CO2 transporter via diffusion (periplasm), spontaneous (no gene).
- ATP [cytosol] + L-Carnitine [periplasm] + H2O [cytosol] → ADP [cytosol] + L-Carnitine [cytosol] + H+ [cytosol] + Phosphate [cytosol]. L-carnitine transport via ABC system (periplasm), encoded by k141_42_85 or (k141_42_85 and k141_42_86).
- ATP [cytosol] + Crotonobetaine [periplasm] + H2O [cytosol] → ADP [cytosol] + Crotonobetaine [cytosol] + H+ [cytosol] + Phosphate [cytosol]. Crotonobetaine transport via ABC system (periplasm), encoded by k141_42_85 and k141_42_86.
- Crotonobetaine [periplasm] + H+ [periplasm] ⇌ Crotonobetaine [cytosol] + H+ [cytosol]. Cronobetaine outward transport (H+ antiport), no gene assigned.
- ATP [cytosol] + Copper [periplasm] + H2O [cytosol] → ADP [cytosol] + Copper [cytosol] + H+ [cytosol] + Phosphate [cytosol]. Copper transport via ABC system (periplasm) (EC 3.6.3.4), encoded by k141_44_24 or k141_78_265.
- Cytidine [periplasm] + H+ [periplasm] → Cytidine [cytosol] + H+ [cytosol]. Cytidine transport in via proton symport (periplasm), encoded by k141_50_7.
- Carbon monoxide [periplasm] ⇌ Carbon monoxide [cytosol]. Co transport via diffusion (periplasm to cytosol), spontaneous (no gene).
- Deoxyadenosine [periplasm] + H+ [periplasm] → Deoxyadenosine [cytosol] + H+ [cytosol]. Deoxyadenosine transport in via proton symport (periplasm), encoded by k141_50_7.
- D-Alanine [periplasm] + ATP [cytosol] + H2O [cytosol] → ADP [cytosol] + D-Alanine [cytosol] + H+ [cytosol] + Phosphate [cytosol]. D-alanine transport via ABC peptide transporter, encoded by k141_91_81.
- Deoxycytidine [periplasm] + H+ [periplasm] → Deoxycytidine [cytosol] + H+ [cytosol]. Deoxycytidine transport in via proton symport (periplasm), encoded by k141_50_7.
- Deoxyguanosine [periplasm] + H+ [periplasm] → Deoxyguanosine [cytosol] + H+ [cytosol]. Deoxyguanosine transport in via proton symport (periplasm), encoded by k141_50_7.
- Deoxyinosine [periplasm] + H+ [periplasm] → Deoxyinosine [cytosol] + H+ [cytosol]. Deoxyinosine transport in via proton symport (periplasm), encoded by k141_50_7.
- Deoxyribose [periplasm] + H+ [periplasm] → Deoxyribose [cytosol] + H+ [cytosol]. Deoxy D ribose transport via proton symport periplasm, encoded by k141_53_18.
- Deoxyuridine [periplasm] + H+ [periplasm] → Deoxyuridine [cytosol] + H+ [cytosol]. Deoxyuridine transport in via proton symport (periplasm), encoded by k141_50_7.
- 1-deoxy-D-xylulose [periplasm] + H+ [periplasm] → 1-deoxy-D-xylulose [cytosol] + H+ [cytosol]. 1-deoxy-d-xyluose transport, no gene assigned.
- H+ [periplasm] + D-Lactate [periplasm] → H+ [cytosol] + D-Lactate [cytosol]. D-lactate transport via proton symport (periplasm), encoded by k141_31_57.
- Ethanol [periplasm] ⇌ Ethanol [cytosol]. Ethanol reversible transport via diffusion (periplasm), spontaneous (no gene).
- ATP [cytosol] + Butyrate (n-C4:0) [periplasm] + CoA [cytosol] + H+ [periplasm] → AMP [cytosol] + Butanoyl-CoA [cytosol] + H+ [cytosol] + Diphosphate [cytosol]. Fatty-acid--CoA ligase (butanoate transport via vectoral Co-A coupling), encoded by k141_79_42.
- 3-Methylbutanoic acid [periplasm] + ATP [cytosol] + CoA [cytosol] + H+ [periplasm] → AMP [cytosol] + H+ [cytosol] + Isovaleryl-CoA [cytosol] + Diphosphate [cytosol]. Fatty-acid--CoA ligase (isovalerate transport via vectoral Co-A coupling), encoded by k141_79_42.
- ATP [cytosol] + CoA [cytosol] + H+ [periplasm] + Pentanoate [periplasm] → AMP [cytosol] + H+ [cytosol] + Diphosphate [cytosol] + Pentanoyl-CoA [cytosol]. Fatty-acid--CoA ligase (pentanoate / valerate transport via vectoral Co-A coupling), encoded by k141_16_334 or k141_30_269 or k141_79_42.
- Formaldehyde [periplasm] ⇌ Formaldehyde [cytosol]. Formaldehyde transport via diffusion (periplasm), spontaneous (no gene).
- Iron (Fe3+) [periplasm] + GTP [cytosol] + H2O [cytosol] → Iron (Fe3+) [cytosol] + GDP [cytosol] + H+ [cytosol] + Phosphate [cytosol]. Iron (III) transport via ABC system (GTP) (periplasm), encoded by k141_91_147.
- ATP [cytosol] + Enterochelin [cytosol] + H2O [cytosol] → ADP [cytosol] + Enterochelin [periplasm] + H+ [cytosol] + Phosphate [cytosol]. Enterochelin transport2 via ABC system periplasm, encoded by k141_49_87.
- D-Fructose [periplasm] + Phosphoenolpyruvate [cytosol] → D-Fructose 6-phosphate [cytosol] + Pyruvate [cytosol]. Fructose transport via PEP:Pyr PTS (f6p generating) (periplasm), encoded by k141_53_255.
- D-Fructose [periplasm] + Phosphoenolpyruvate [cytosol] → D-Fructose 1-phosphate [cytosol] + Pyruvate [cytosol]. D-fructose transport via PEP:Pyr PTS (periplasm), encoded by k141_53_255.
- L-Fucose [periplasm] + H+ [periplasm] → L-Fucose [cytosol] + H+ [cytosol]. L-fucose transport via proton symport (periplasm), encoded by k141_30_98.
- Fumarate [periplasm] + 3 H+ [periplasm] → Fumarate [cytosol] + 3 H+ [cytosol]. Fumarate transport via proton symport (3 H) (periplasm), encoded by k141_16_379.
- D-Galactarate [periplasm] + H+ [periplasm] → D-Galactarate [cytosol] + H+ [cytosol]. D-galactarte transport via proton symport, reversible (periplasm), encoded by k141_31_27 or k141_79_70.
- ATP [cytosol] + D-Galactose [periplasm] + H2O [cytosol] → ADP [cytosol] + D-Galactose [cytosol] + H+ [cytosol] + Phosphate [cytosol]. D-galactose transport via ABC system (periplasm) (EC 3.6.3.17), encoded by k141_53_158.
- D-Galactose [periplasm] + H+ [periplasm] → D-Galactose [cytosol] + H+ [cytosol]. D-galactose transport in via proton symport (periplasm), encoded by k141_10_99 or k141_72_111.
- D-Glucuronate [periplasm] + H+ [periplasm] → D-Glucuronate [cytosol] + H+ [cytosol]. D-glucuronate transport via proton symport, reversible (periplasm), encoded by k141_55_50.
- D-Glucose [periplasm] + Phosphoenolpyruvate [cytosol] → D-Glucose 6-phosphate [cytosol] + Pyruvate [cytosol]. D-glucose transport via PEP:Pyr PTS (periplasm), encoded by k141_53_255.
- D-Glucose [periplasm] + H+ [periplasm] → D-Glucose [cytosol] + H+ [cytosol]. D-glucose transport in via proton symport (periplasm), encoded by k141_10_99 or k141_57_145 or k141_72_111.
- ATP [cytosol] + L-Glutamine [periplasm] + H2O [cytosol] → ADP [cytosol] + L-Glutamine [cytosol] + H+ [cytosol] + Phosphate [cytosol]. L-glutamine transport via ABC system (periplasm) (EC 3.6.3.21), encoded by k141_30_150.
- 4-Aminobutanoate [cytosol] + L-Glutamate [periplasm] ⇌ 4-Aminobutanoate [periplasm] + L-Glutamate [cytosol]. 4-aminobutyrate/glutamate antiport (periplasm), encoded by k141_56_5.
- Glutarate [periplasm] + H+ [periplasm] → Glutarate [cytosol] + H+ [cytosol]. Glutarate reversible transport via symport  periplasm, no gene assigned.
- ATP [cytosol] + L-Glutamate [periplasm] + H2O [cytosol] → ADP [cytosol] + L-Glutamate [cytosol] + H+ [cytosol] + Phosphate [cytosol]. L-glutamate transport via ABC system (periplasm) (EC 3.6.3.21), encoded by k141_31_144 or k141_55_303 or k141_80_61.
- L-Glutamate [periplasm] + H+ [periplasm] → L-Glutamate [cytosol] + H+ [cytosol]. L-glutamate transport via proton symport, reversible (periplasm), encoded by k141_78_349.
- D-Glyceraldehyde [periplasm] ⇌ D-Glyceraldehyde [cytosol]. Glyceraldehyde facilitated diffusion (periplasm), encoded by k141_79_59.
- Glycerol 3-phosphate [periplasm] + Phosphate [cytosol] → Glycerol 3-phosphate [cytosol] + Phosphate [periplasm]. Glycerol-3-phosphate : phosphate antiporter (periplasm), encoded by k141_30_182.
- Glycolate [periplasm] + H+ [periplasm] → Glycolate [cytosol] + H+ [cytosol]. Glycolate transport via proton symport, reversible (periplasm), encoded by k141_31_57.
- Glycerol [cytosol] ⇌ Glycerol [periplasm]. Glycerol transport via channel (periplasm), encoded by k141_79_59 (can also be spontaneous).
- ATP [cytosol] + Reduced glutathione [cytosol] + H2O [cytosol] → ADP [cytosol] + Reduced glutathione [periplasm] + H+ [cytosol] + Phosphate [cytosol]. Glutathione export via ABC system (cytoplasm to periplasm), encoded by k141_49_87 or k141_53_61 or k141_56_19.
- Guanine [periplasm] + H+ [periplasm] → Guanine [cytosol] + H+ [cytosol]. Guanine transport in via proton symport (periplasm), encoded by k141_20_70.
- Guanine [periplasm] ⇌ Guanine [cytosol]. Guanine transport via diffusion (periplasm), encoded by k141_20_70.
- H2O [periplasm] ⇌ H2O [cytosol]. H2O transport via diffusion (periplasm), encoded by k141_79_59 (can also be spontaneous).
- Hydrogen [periplasm] ⇌ Hydrogen [cytosol]. Hydrogen transport diffusion (periplasm), encoded by (k141_65_33 and k141_65_35) (can also be spontaneous).
- Mercury charged 2 [periplasm] → Mercury charged 2 [cytosol]. Mercury  Hg2  transport via diffusion  periplasm to cytoplasm, no gene assigned.
- ATP [cytosol] + H2O [cytosol] + L-Histidine [periplasm] → ADP [cytosol] + H+ [cytosol] + L-Histidine [cytosol] + Phosphate [cytosol]. L-histidine transport via ABC system (periplasm) (EC 3.6.3.21), encoded by k141_10_136 or k141_80_61.
- ATP [cytosol] + H2O [cytosol] + L-Isoleucine [periplasm] → ADP [cytosol] + H+ [cytosol] + L-Isoleucine [cytosol] + Phosphate [cytosol]. L-isoleucine transport via ABC system (periplasm), encoded by k141_55_305 or k141_80_61 or k141_91_81 or (k141_10_136 and k141_55_305) or (k141_53_158 and k141_55_305).
- H+ [periplasm] + Indole [periplasm] → H+ [cytosol] + Indole [cytosol]. Indole transport via proton symport, irreversible (periplasm), encoded by k141_67_29 or (k141_11_25 and k141_67_29) or (k141_57_13 and k141_67_29).
- L-alanine-D-glutamate [periplasm] + H+ [periplasm] → L-alanine-D-glutamate [cytosol] + H+ [cytosol]. L-alanyl-D-glutamate transport in via proton symport (periplasm), encoded by k141_48_60.
- L-alanine-L-glutamate [periplasm] + H+ [periplasm] → L-alanine-L-glutamate [cytosol] + H+ [cytosol]. L-alanyl-L-glutamate transport in via proton symport (periplasm), encoded by k141_48_60.
- H+ [periplasm] + Lactose [cytosol] → H+ [cytosol] + Lactose [periplasm]. Lactose transport via proton aniport (periplasm), encoded by k141_44_168.
- ATP [cytosol] + H2O [cytosol] + L-Leucine [periplasm] → ADP [cytosol] + H+ [cytosol] + L-Leucine [cytosol] + Phosphate [cytosol]. L-leucine transport via ABC system (periplasm), encoded by k141_10_136 or k141_55_305 or k141_80_61 or k141_91_81 or (k141_10_136 and k141_55_305) or (k141_53_158 and k141_55_305).
- H+ [periplasm] + L-Lyxose [periplasm] → H+ [cytosol] + L-Lyxose [cytosol]. L-Lyxose transport via proton symport (periplasm), encoded by k141_30_279.
- H+ [periplasm] + L-Lactate [periplasm] → H+ [cytosol] + L-Lactate [cytosol]. L-lactate reversible transport via proton symport (periplasm), encoded by k141_31_57.
- ATP [cytosol] + H2O [cytosol] + Maltohexaose [periplasm] → ADP [cytosol] + H+ [cytosol] + Maltohexaose [cytosol] + Phosphate [cytosol]. Maltohexaose transport via ABC system (periplasm), encoded by k141_27_19 or k141_31_6.
- ATP [cytosol] + H2O [cytosol] + Maltose [periplasm] → ADP [cytosol] + H+ [cytosol] + Maltose [cytosol] + Phosphate [cytosol]. Maltose transport via ABC system (periplasm) (EC 3.6.3.19), encoded by k141_27_19 or k141_31_6.
- Maltose [periplasm] + Phosphoenolpyruvate [cytosol] → Maltose 6'-phosphate [cytosol] + Pyruvate [cytosol]. Maltose transport via PEP:Pyr PTS (periplasm), encoded by k141_53_255.
- 3 H+ [periplasm] + L-Malate [periplasm] → 3 H+ [cytosol] + L-Malate [cytosol]. Malate transport via proton symport (3 H) (periplasm), encoded by k141_16_379.
- D-Mannose [periplasm] + Phosphoenolpyruvate [cytosol] → D-Mannose 6-phosphate [cytosol] + Pyruvate [cytosol]. D-mannose transport via PEP:Pyr PTS (periplasm), encoded by k141_53_255.
- Methanol [periplasm] ⇌ Methanol [cytosol]. Methanol reversible transport via diffusion (periplasm), spontaneous (no gene).
- H+ [periplasm] + 1-O-methyl-Beta-D-glucuronate [periplasm] → H+ [cytosol] + 1-O-methyl-Beta-D-glucuronate [cytosol]. 1-O-methyl-Beta-D-glucuronate transport via proton symport (periplasm), encoded by k141_16_132.
- ATP [cytosol] + H2O [cytosol] + L-Methionine [periplasm] → ADP [cytosol] + H+ [cytosol] + L-Methionine [cytosol] + Phosphate [cytosol]. L-methionine transport via ABC system (periplasm), encoded by k141_53_293 or k141_80_61 or (k141_31_20 and k141_53_12) or (k141_53_12 and k141_53_293).
- H+ [periplasm] + Magnesium [periplasm] → H+ [cytosol] + Magnesium [cytosol]. Magnesium transport in via proton symport (periplasm), encoded by k141_79_20.
- M-Xylene [periplasm] ⇌ M-Xylene [cytosol]. Passive diffusion, no gene assigned.
- Nitrogen [periplasm] ⇌ Nitrogen [cytosol]. Nitrogen exchange, diffusion (periplasm), no gene assigned.
- H+ [periplasm] + Ammonium [cytosol] → H+ [cytosol] + Ammonium [periplasm]. Ammonia transport out via proton antiport, encoded by k141_53_284.
- ATP [cytosol] + H2O [cytosol] + Nitrate [periplasm] → ADP [cytosol] + H+ [cytosol] + Nitrate [cytosol] + Phosphate [cytosol]. Nitrate transport via ABC system (periplasm) (EC 3.6.3.26), encoded by k141_27_19 or k141_57_22 or k141_77_59.